Pentose phosphate pathway in Fannyhessea vaginae
Subsystem of 82135.84 (emmamglass/bacterialvaginosis_interactions), a genome-scale metabolic model of Fannyhessea vaginae. It holds 13 reactions and 22 genes.
The model file names no subsystems; reactions are grouped by the subsystem or pathway that their identifiers have in BiGG, VMH, KEGG or MetaCyc, so a group may be only a fragment of its pathway.
Gene identifiers with a prefix, such as ols:Olsu_0579, appear to be sequence matches in KEGG and can belong to other species.

1. Phosphoglucomutase, EC 5.4.2.2, 5.4.2.7
   Ribose 1-phosphate <-> alpha-D-Ribose 5-phosphate  (cytosol)
   Genes: ols:Olsu_0579 or scou:SCORR_v1c07590

2. Transketolase, EC 2.2.1.1
   D-Xylulose5-phosphate + alpha-D-Ribose 5-phosphate <-> Glyceraldehyde3-phosphate + Sedoheptulose7-phosphate  (cytosol)
   Genes: apv:Apar_0129 or ols:Olsu_0057 or ols:Olsu_0058

3. Transaldolase, EC 2.2.1.2
   Glyceraldehyde3-phosphate + Sedoheptulose7-phosphate <-> D-Erythrose4-phosphate + D-fructose-6-phosphate  (cytosol)
   Genes: pcat:Pcatena_15030 or sub:SUB0161

4. D-Fructose 6-phosphate:D-glyceraldehyde-3-phosphate glycolaldehyde transferase, EC 2.2.1.1
   D-Xylulose5-phosphate + D-Erythrose4-phosphate <-> Glyceraldehyde3-phosphate + 6-O-phosphonato-beta-D-fructofuranose  (cytosol)
   Genes: apv:Apar_0129 or ols:Olsu_0057 or ols:Olsu_0058

5. 2-Deoxy-D-Ribose-5-Phosphate Acetaldehyde-Lyase (D-Glyceraldehyde-3-Phosphate-Forming), EC 4.1.2.4
   deoxyribose-5-phosphate <-> Acetaldehyde + Glyceraldehyde3-phosphate  (cytosol)
   Genes: tid:Thein_0176 or ols:Olsu_0059

6. Ribokinase, EC 2.7.1.15
   D-Ribose + ATP <-> ribose-5-phosphate + ADP + H+  (cytosol)
   Genes: mbj:KQ51_01759 or tep:TepRe1_1801 or ols:Olsu_0620 or ccu:Ccur_04400 or rgn:RGna_10865 or pvl:AOB99_08105

7. 5-phosphoribose pyrophosphorylase, EC 2.7.6.1
   ATP + ribose-5-phosphate <-> AMP + H+ + PRPP  (cytosol)
   Genes: ols:Olsu_1566

8. 5-phosphoribose isomerase, EC 5.3.1.6
   ribose-5-phosphate <-> D-Ribulose5-phosphate  (cytosol)
   Genes: ols:Olsu_0122

9. Erythrose-4-Phosphate Epimerase, EC 5.1.3.1
   D-Ribulose5-phosphate <-> D-Xylulose5-phosphate  (cytosol)
   Genes: ols:Olsu_0921

10. D-Xylulose 5-Phosphate D-Glyceraldehyde-3-Phosphate-Lyase (Adding Phosphate; Acetyl-Phosphate-Forming), EC 4.1.2.22, 4.1.2.9
   Phosphate + D-Xylulose5-phosphate -> H2O + Glyceraldehyde3-phosphate + Acetylphosphate  (cytosol)
   Genes: apv:Apar_1219

11. Phosphogluconate Dehydrogenase (Decarboxylating), EC 1.1.1.351, 1.1.1.44
   6-Phospho-D-gluconate + NADP <-> NADPH + CO2 + D-Ribulose5-phosphate  (cytosol)
   Genes: snu:SPNA45_01674 or tep:TepRe1_1751

12. Deoxyribokinase, EC 2.7.1.15
   deoxyribose-5-phosphate + ADP + H+ <-> Thyminose + ATP  (cytosol)
   Genes: mbj:KQ51_01759 or tep:TepRe1_1801 or ols:Olsu_0620 or ccu:Ccur_04400 or rgn:RGna_10865 or pvl:AOB99_08105

13. ATP:(R)-glycerate 2-phosphotransferase, EC 2.7.1.-, 2.7.1.165, 2.7.1.31
   ATP + Glycerate <-> ADP + H+ + 2-Phospho-D-glycerate  (cytosol)
   Genes: caer:CSV91_07250

Genes: ols:Olsu_0579, scou:SCORR_v1c07590, pcat:Pcatena_15030, sub:SUB0161, mbj:KQ51_01759, tep:TepRe1_1801, ols:Olsu_0620, ccu:Ccur_04400, rgn:RGna_10865, pvl:AOB99_08105, tid:Thein_0176, ols:Olsu_0059, ols:Olsu_1566, ols:Olsu_0122, ols:Olsu_0921, apv:Apar_0129, ols:Olsu_0057, ols:Olsu_0058, apv:Apar_1219, snu:SPNA45_01674, tep:TepRe1_1751, caer:CSV91_07250